A KEGG organism pathway
Organism: Roseovarius sp. THAF27 (Prokaryotes > Bacteria > Alphaproteobacteria > Roseovarius)
Projected from a reference pathway through KEGG orthologs, so not all of it need apply to this organism.

Reaction sequence 1:
(1) ADP => dADP. dADP + Thioredoxin disulfide + H2O <=> Thioredoxin + ADP (R02017, EC 1.17.4.1). Catalysed by ribonucleoside-diphosphate reductase alpha chain: nrdZ (FIU89_04695), nrdE2 (FIU89_05250), nrdJ (FIU89_08835); ribonucleoside-diphosphate reductase beta chain: nrdF2 (FIU89_05255).
(2) dADP <=> dATP. ATP + dADP <=> ADP + dATP (R01137, EC 2.7.4.6). Catalysed by nucleoside-diphosphate kinase: ndk (FIU89_08585).
(3) New starting compound: GDP => dGDP. dGDP + Thioredoxin disulfide + H2O <=> GDP + Thioredoxin (R02019, EC 1.17.4.1). Catalysed by ribonucleoside-diphosphate reductase alpha chain: nrdZ, nrdE2, nrdJ; ribonucleoside-diphosphate reductase beta chain: nrdF2.
(4) dGDP <=> dGTP. ATP + dGDP <=> ADP + dGTP (R01857, EC 2.7.4.6). Catalysed by nucleoside-diphosphate kinase: ndk.
(5) New starting compound: CDP => dCDP. dCDP + Thioredoxin disulfide + H2O <=> Thioredoxin + CDP (R02024, EC 1.17.4.1). Catalysed by ribonucleoside-diphosphate reductase alpha chain: nrdZ, nrdE2, nrdJ; ribonucleoside-diphosphate reductase beta chain: nrdF2.
(6) dCDP <=> dCTP. ATP + dCDP <=> ADP + dCTP (R02326, EC 2.7.4.6). Catalysed by nucleoside-diphosphate kinase: ndk.
(7) New starting compound: UDP <=> dUDP. dUDP + Thioredoxin disulfide + H2O <=> Thioredoxin + UDP (R02018, EC 1.17.4.1). Catalysed by ribonucleoside-diphosphate reductase alpha chain: nrdZ, nrdE2, nrdJ; ribonucleoside-diphosphate reductase beta chain: nrdF2.
(8) dUDP <=> dUTP. ATP + dUDP <=> ADP + dUTP (R02331, EC 2.7.4.6). Catalysed by nucleoside-diphosphate kinase: ndk.

Reaction sequence 2:
(1) UDP <=> dUDP. Reaction R02018 (nrdZ, nrdE2, nrdJ, nrdF2), as in step 7 of reaction sequence 1.
(2) dUDP <=> dUTP. Reaction R02331 (ndk), as in step 8 of reaction sequence 1.
(3) dUTP => dUMP. dUTP + H2O <=> dUMP + Diphosphate (R02100, EC 3.6.1.23). Catalysed by dUTP diphosphatase: dut (FIU89_18425).
(4) dUMP => dTMP. dUMP + 5,10-Methylenetetrahydrofolate <=> Dihydrofolate + dTMP (R02101, EC 2.1.1.45). Catalysed by thymidylate synthase: thyA (FIU89_12950).
(5) dTMP => dTDP. ATP + dTMP <=> ADP + dTDP (R02094, EC 2.7.4.9). Catalysed by dTMP kinase: tmk (FIU89_13505).
(6) dTDP <=> dTTP. ATP + dTDP <=> ADP + dTTP (R02093, EC 2.7.4.6). Catalysed by nucleoside-diphosphate kinase: ndk.

Reaction sequence 3:
(1) IMP => Xanthosine 5'-phosphate. IMP + NAD+ + H2O <=> Xanthosine 5'-phosphate + NADH + H+ (R01130, EC 1.1.1.205). Catalysed by IMP dehydrogenase: guaB1 (FIU89_09535).
(2) Xanthosine 5'-phosphate => GMP. ATP + Xanthosine 5'-phosphate + Ammonia <=> AMP + Diphosphate + GMP (R01230, EC 6.3.5.2). Catalysed by GMP synthase (glutamine-hydrolysing): guaA2 (FIU89_01035), guaA3 (FIU89_09990). Alternatively: ATP + Xanthosine 5'-phosphate + L-Glutamine + H2O <=> AMP + Diphosphate + GMP + L-Glutamate (R01231, EC 6.3.5.2). Catalysed by GMP synthase (glutamine-hydrolysing): guaA2, guaA3.
(3) GMP <=> GDP. ATP + GMP <=> ADP + GDP (R00332, EC 2.7.4.8). Catalysed by guanylate kinase: gmk (FIU89_10210).
(4) GDP <=> GTP. ATP + GDP <=> ADP + GTP (R00330, EC 2.7.4.6). Catalysed by nucleoside-diphosphate kinase: ndk.

Reaction sequence 4:
(1) UMP <=> UDP. ATP + UMP <=> ADP + UDP (R00158, EC 2.7.4.22). Catalysed by uridylate kinase: pyrH (FIU89_09695).
(2) UDP <=> UTP. ATP + UDP <=> ADP + UTP (R00156, EC 2.7.4.6). Catalysed by nucleoside-diphosphate kinase: ndk.
(3) UTP => CTP. ATP + UTP + Ammonia <=> ADP + Orthophosphate + CTP (R00571, EC 6.3.4.2). Catalysed by CTP synthase: pyrG (FIU89_12720). Alternatively: ATP + UTP + L-Glutamine + H2O <=> ADP + Orthophosphate + CTP + L-Glutamate (R00573, EC 6.3.4.2). Catalysed by CTP synthase: pyrG.
(4) CTP <=> CDP. ATP + CDP <=> ADP + CTP (R00570, EC 2.7.4.6). Catalysed by nucleoside-diphosphate kinase: ndk.

Reaction sequence 5 (genes listed for only part of it):
(1) AMP => IMP. Reaction R00181. No gene is listed for this step.
(2) IMP => Inosine. IMP + H2O <=> Inosine + Orthophosphate (R01126, EC 3.1.3.5). Catalysed by 5'/3'-nucleotidase: surE (FIU89_11935); 5'-nucleotidase / UDP-sugar diphosphatase: yfkN2 (FIU89_04660), yfkN3 (FIU89_13070).
(3) From the substrate of step 1: AMP => Adenosine. AMP + H2O <=> Adenosine + Orthophosphate (R00183, EC 3.1.3.5). Catalysed by 5'/3'-nucleotidase: surE; 5'-nucleotidase / UDP-sugar diphosphatase: yfkN2, yfkN3.
(4) Adenosine => Inosine. Adenosine + H2O <=> Inosine + Ammonia (R01560, EC 3.5.4.4). Catalysed by purine-nucleoside/S-methyl-5'-thioadenosine phosphorylase / adenosine deaminase: yfiH (FIU89_03205).
(5) Inosine <=> Hypoxanthine. Inosine + Orthophosphate <=> Hypoxanthine + alpha-D-Ribose 1-phosphate (R01863, EC 2.4.2.1). Catalysed by purine-nucleoside phosphorylase: deoD (FIU89_18815); purine-nucleoside/S-methyl-5'-thioadenosine phosphorylase / adenosine deaminase: yfiH.
(6) Hypoxanthine => Xanthine. Hypoxanthine + NAD+ + H2O <=> Xanthine + NADH + H+ (R01768, EC 1.17.1.4). Catalysed by xanthine dehydrogenase YagR molybdenum-binding subunit: xdhA (FIU89_04930); xanthine dehydrogenase YagS FAD-binding subunit: hcrB (FIU89_04935); xanthine dehydrogenase FAD-binding subunit: ndhF (FIU89_14350); xanthine dehydrogenase YagT iron-sulfur-binding subunit: ndhS1 (FIU89_04940).
(7) Xanthine => Urate. Xanthine + NAD+ + H2O <=> Urate + NADH + H+ (R02103, EC 1.17.1.4). Catalysed by xanthine dehydrogenase YagR molybdenum-binding subunit: xdhA; xanthine dehydrogenase YagS FAD-binding subunit: hcrB; xanthine dehydrogenase FAD-binding subunit: ndhF; xanthine dehydrogenase YagT iron-sulfur-binding subunit: ndhS1.

Reaction sequence 6:
(1) IMP => N6-(1,2-Dicarboxyethyl)-AMP. GTP + IMP + L-Aspartate <=> GDP + Orthophosphate + N6-(1,2-Dicarboxyethyl)-AMP (R01135, EC 6.3.4.4). Catalysed by adenylosuccinate synthase: purA (FIU89_12705).
(2) N6-(1,2-Dicarboxyethyl)-AMP => AMP. N6-(1,2-Dicarboxyethyl)-AMP <=> Fumarate + AMP (R01083, EC 4.3.2.2). Catalysed by adenylosuccinate lyase: purB (FIU89_07925).
(3) AMP <=> ADP. ATP + AMP <=> 2 ADP (R00127, EC 2.7.4.3). Catalysed by adenylate kinase: adk1 (FIU89_07380), adk2 (FIU89_16160).
(4) ADP <=> ATP. ATP + NDP <=> ADP + Nucleoside triphosphate (R00331, EC 2.7.4.6). Catalysed by nucleoside-diphosphate kinase: ndk.

Reaction sequence 7:
(1) GMP => Guanosine. GMP + H2O <=> Guanosine + Orthophosphate (R01227, EC 3.1.3.5). Catalysed by 5'/3'-nucleotidase: surE; 5'-nucleotidase / UDP-sugar diphosphatase: yfkN2, yfkN3.
(2) Guanosine <=> Guanine. Guanosine + Orthophosphate <=> Guanine + alpha-D-Ribose 1-phosphate (R02147, EC 2.4.2.1). Catalysed by purine-nucleoside phosphorylase: deoD; purine-nucleoside/S-methyl-5'-thioadenosine phosphorylase / adenosine deaminase: yfiH.
(3) Guanine => Xanthine. Guanine + H2O <=> Xanthine + Ammonia (R01676, EC 3.5.4.3). Catalysed by guanine deaminase: guaD (FIU89_06655).
(4) Xanthine => Urate. Reaction R02103 (xdhA, hcrB, ndhF, ndhS1), as in step 7 of reaction sequence 5.

Further reactions:
* AMP => Adenine. AMP + H2O <=> Adenine + D-Ribose 5-phosphate (R00182, EC 3.2.2.4). Catalysed by AMP nucleosidase: amn (FIU89_01505).
* Adenine <=> AMP. AMP + Diphosphate <=> Adenine + 5-Phospho-alpha-D-ribose 1-diphosphate (R00190, EC 2.4.2.7). Catalysed by adenine phosphoribosyltransferase: apt (FIU89_01880).
* dGTP => Deoxyguanosine. dGTP + H2O <=> Deoxyguanosine + Triphosphate (R01856, EC 3.1.5.1). Catalysed by dGTPase: dgt (FIU89_10615).
* dGMP => Deoxyguanosine. dGMP + H2O <=> Deoxyguanosine + Orthophosphate (R01968, EC 3.1.3.5, 3.1.3.89). Catalysed by 5'/3'-nucleotidase: surE; 5'-nucleotidase: FIU89_20240; 5'-nucleotidase / UDP-sugar diphosphatase: yfkN2, yfkN3.
* Deoxyguanosine <=> Guanine. Deoxyguanosine + Orthophosphate <=> Guanine + 2-Deoxy-D-ribose 1-phosphate (R01969, EC 2.4.2.1). Catalysed by purine-nucleoside phosphorylase: deoD.
* Guanine => GMP. GMP + Diphosphate <=> Guanine + 5-Phospho-alpha-D-ribose 1-diphosphate (R01229, EC 2.4.2.22). Catalysed by xanthine phosphoribosyltransferase: gpt (FIU89_08805).
* dGMP <=> dGDP. ATP + dGMP <=> ADP + dGDP (R02090, EC 2.7.4.8). Catalysed by guanylate kinase: gmk.
* Uracil => UMP. UMP + Diphosphate <=> Uracil + 5-Phospho-alpha-D-ribose 1-diphosphate (R00966, EC 2.4.2.9). Catalysed by uracil phosphoribosyltransferase: upp (FIU89_04555).
* UMP => Uridine. UMP + H2O <=> Uridine + Orthophosphate (R00963, EC 3.1.3.5). Catalysed by 5'/3'-nucleotidase: surE; 5'-nucleotidase / UDP-sugar diphosphatase: yfkN2, yfkN3.
* CMP => Cytidine. CMP + H2O <=> Cytidine + Orthophosphate (R00511, EC 3.1.3.5). Catalysed by 5'/3'-nucleotidase: surE; 5'-nucleotidase / UDP-sugar diphosphatase: yfkN2, yfkN3.
* CMP <=> CDP. ATP + CMP <=> ADP + CDP (R00512, EC 2.7.4.25). Catalysed by CMP/dCMP kinase: cmk (FIU89_03335).
* Cytidine => Uridine. Cytidine + H2O <=> Uridine + Ammonia (R01878, EC 3.5.4.5). Catalysed by cytidine deaminase: cdd (FIU89_04540).
* dUMP => dUDP. ATP + dUMP <=> ADP + dUDP (R02098, EC 2.7.4.9). Catalysed by dTMP kinase: tmk.
* dUMP => Deoxyuridine. dUMP + H2O <=> Deoxyuridine + Orthophosphate (R02102, EC 3.1.3.5, 3.1.3.89). Catalysed by 5'/3'-nucleotidase: surE; 5'-nucleotidase: FIU89_20240; 5'-nucleotidase / UDP-sugar diphosphatase: yfkN2, yfkN3.
* Deoxyuridine => dUMP. ATP + Deoxyuridine <=> ADP + dUMP (R02099, EC 2.7.1.21). Catalysed by thymidine kinase: tdk (FIU89_03275).
* dCMP => Deoxycytidine. dCMP + H2O <=> Deoxycytidine + Orthophosphate (R01664, EC 3.1.3.5, 3.1.3.89). Catalysed by 5'/3'-nucleotidase: surE; 5'-nucleotidase: FIU89_20240; 5'-nucleotidase / UDP-sugar diphosphatase: yfkN2, yfkN3.
* dCMP <=> dCDP. ATP + dCMP <=> ADP + dCDP (R01665, EC 2.7.4.25). Catalysed by CMP/dCMP kinase: cmk.
* Deoxycytidine => Deoxyuridine. Deoxycytidine + H2O <=> Deoxyuridine + Ammonia (R02485, EC 3.5.4.5). Catalysed by cytidine deaminase: cdd.
* dCTP => dUTP. dCTP + H2O <=> dUTP + Ammonia (R02325, EC 3.5.4.13). Catalysed by dCTP deaminase: FIU89_10575.
* dTMP => Thymidine. dTMP + H2O <=> Thymidine + Orthophosphate (R01569, EC 3.1.3.5, 3.1.3.89). Catalysed by 5'/3'-nucleotidase: surE; 5'-nucleotidase: FIU89_20240; 5'-nucleotidase / UDP-sugar diphosphatase: yfkN2, yfkN3.
* Thymidine => dTMP. ATP + Thymidine <=> ADP + dTMP (R01567, EC 2.7.1.21). Catalysed by thymidine kinase: tdk.
* Thymidine <=> Thymine. Thymidine + Orthophosphate <=> Thymine + 2-Deoxy-D-ribose 1-phosphate (R01570, EC 2.4.2.4). Catalysed by thymidine phosphorylase: deoA (FIU89_04545).
* dTTP => dTMP. dTTP + H2O <=> dTMP + Diphosphate (R11323, EC 3.6.1.9, 3.6.1.-). Catalysed by nucleoside triphosphate diphosphatase: mazG (FIU89_08490); nucleoside triphosphate pyrophosphatase: yhdE (FIU89_15525), yceF (FIU89_20370).
* Adenosine <=> Adenine. Adenosine + Orthophosphate <=> Adenine + alpha-D-Ribose 1-phosphate (R01561, EC 2.4.2.1). Catalysed by purine-nucleoside phosphorylase: deoD; purine-nucleoside/S-methyl-5'-thioadenosine phosphorylase / adenosine deaminase: yfiH.
* Xanthine => Xanthosine 5'-phosphate. Xanthosine 5'-phosphate + Diphosphate <=> Xanthine + 5-Phospho-alpha-D-ribose 1-diphosphate (R02142, EC 2.4.2.22). Catalysed by xanthine phosphoribosyltransferase: gpt.
* Xanthosine 5'-phosphate => Xanthosine. Xanthosine 5'-phosphate + H2O <=> Xanthosine + Orthophosphate (R02719, EC 3.1.3.5). Catalysed by 5'/3'-nucleotidase: surE; 5'-nucleotidase / UDP-sugar diphosphatase: yfkN2, yfkN3.
* Xanthosine <=> Xanthine. Xanthosine + Orthophosphate <=> Xanthine + alpha-D-Ribose 1-phosphate (R02297, EC 2.4.2.1). Catalysed by purine-nucleoside phosphorylase: deoD.
* ATP => AMP. ATP + H2O <=> AMP + Diphosphate (R00087, EC 3.6.1.9). Catalysed by nucleoside triphosphate diphosphatase: mazG.
* GTP => GMP. GTP + H2O <=> GMP + Diphosphate (R00426, EC 3.6.1.9). Catalysed by nucleoside triphosphate diphosphatase: mazG.
* UTP => UMP. UTP + H2O <=> UMP + Diphosphate (R00662, EC 3.6.1.9, 3.6.1.-). Catalysed by nucleoside triphosphate diphosphatase: mazG; nucleoside triphosphate pyrophosphatase: yhdE, yceF.
* CTP => CMP. CTP + H2O <=> CMP + Diphosphate (R00515, EC 3.6.1.9, 3.6.1.-). Catalysed by nucleoside triphosphate diphosphatase: mazG; nucleoside triphosphate pyrophosphatase: yhdE, yceF.
* XTP => Xanthosine 5'-phosphate. XTP + H2O <=> Xanthosine 5'-phosphate + Diphosphate (R02720, EC 3.6.1.66). Catalysed by XTP/dITP diphosphohydrolase: FIU89_20415.
* dIDP <=> dITP. ATP + dIDP <=> ADP + dITP (R03530, EC 2.7.4.6). Catalysed by nucleoside-diphosphate kinase: ndk.
* dITP => 2'-Deoxyinosine 5'-phosphate. dITP + H2O <=> 2'-Deoxyinosine 5'-phosphate + Diphosphate (R03531, EC 3.6.1.66). Catalysed by XTP/dITP diphosphohydrolase: FIU89_20415.
* 2'-Deoxyinosine 5'-phosphate => Deoxyinosine. 2'-Deoxyinosine 5'-phosphate + H2O <=> Deoxyinosine + Orthophosphate (R12958, EC 3.1.3.5, 3.1.3.89). Catalysed by 5'/3'-nucleotidase: surE; 5'-nucleotidase: FIU89_20240; 5'-nucleotidase / UDP-sugar diphosphatase: yfkN2, yfkN3.
* Deoxyinosine <=> Hypoxanthine. Deoxyinosine + Orthophosphate <=> Hypoxanthine + 2-Deoxy-D-ribose 1-phosphate (R02748, EC 2.4.2.1). Catalysed by purine-nucleoside phosphorylase: deoD.
* IDP <=> ITP. ATP + IDP <=> ADP + ITP (R00722, EC 2.7.4.6). Catalysed by nucleoside-diphosphate kinase: ndk.
* dAMP <=> dADP. ATP + dAMP <=> ADP + dADP (R01547, EC 2.7.4.3). Catalysed by adenylate kinase: adk1, adk2.
* dAMP => Deoxyadenosine. dAMP + H2O <=> Deoxyadenosine + Orthophosphate (R02088, EC 3.1.3.5, 3.1.3.89). Catalysed by 5'/3'-nucleotidase: surE; 5'-nucleotidase: FIU89_20240; 5'-nucleotidase / UDP-sugar diphosphatase: yfkN2, yfkN3.
* Deoxyadenosine <=> Adenine. Deoxyadenosine + Orthophosphate <=> Adenine + 2-Deoxy-D-ribose 1-phosphate (R02557, EC 2.4.2.1). Catalysed by purine-nucleoside phosphorylase: deoD.

This pathway is Nucleotide metabolism - Roseovarius sp. THAF27.
KEGG pathway roh01232
Class: Pathway map

Modules complete in this genome:
* Adenine ribonucleotide biosynthesis, IMP => ADP,ATP (M00049)
* Guanine ribonucleotide biosynthesis, IMP => GDP,GTP (M00050)
* Pyrimidine ribonucleotide biosynthesis, UMP => UDP/UTP,CDP/CTP (M00052)
* Deoxyribonucleotide biosynthesis, ADP/GDP/CDP/UDP => dATP/dGTP/dCTP/dUTP (M00053)
* Pyrimidine deoxyribonucleotide biosynthesis, UDP => dTTP (M00938)
* Guanine ribonucleotide degradation, GMP => Urate (M00959)
* Adenine ribonucleotide degradation, AMP => Urate (M00958)
